Lipopolysaccharide biosynthesis in Serratia liquefaciens ATCC 27592
Subsystem of AGORA2 Serratia liquefaciens ATCC 27592, a genome-scale metabolic model of Serratia liquefaciens ATCC 27592, version 2.01. It holds 30 reactions and 20 genes.

1. 3-deoxy-D-manno-octulosonic-acid 8-phosphate synthease, reversible (KDOPSr), EC 2.5.1.55
   D-Arabinose 5-phosphate + H2O + Phosphoenolpyruvate <=> 3-Deoxy-D-manno-octulosonate 8-phosphate + phosphate  (cytosol)
   Genes: g.210587.CDS.2280

2. 3-deoxy-manno-octulosonate-8-phosphatase (KDOPP), EC 3.1.3.45
   H2O + 3-Deoxy-D-manno-octulosonate 8-phosphate => 3-Deoxy-D-manno-2-octulosonate + phosphate  (cytosol)
   Genes: g.210587.CDS.4701

3. 3-deoxy-manno-octulosonate cytidylyltransferase (KDOCT2), EC 2.7.7.38
   CTP + 3-Deoxy-D-manno-2-octulosonate => CMP-3-deoxy-D-manno-octulosonate + Diphosphate  (cytosol)
   Genes: g.210587.CDS.1215 or g.210587.CDS.2930

4. 3-deoxy-D-manno-octulosonic acid transferase (CDOSKT), EC 2.4.99.13
   CMP-3-deoxy-D-manno-octulosonate + KDO-lipid IV(A) <=> CMP + H+ + KDO(2)-lipid IV(A)  (cytosol)

5. Endotoxin Synthesis (lauroyl transferase) (EDTXS1), EC 2.3.1.-
   Dodecanoyl-ACP (n-C12:0ACP) + KDO(2)-lipid IV(A) => acyl carrier protein + KDO(2)-lipid IV(A) with laurate  (cytosol)
   Genes: g.210587.CDS.1495 or g.210587.CDS.4658

6. Endotoxin Synthesis (myristoyl transferase) (EDTXS2), EC 2.3.1.-
   KDO(2)-lipid IV(A) with laurate + Myristoyl-ACP (n-C14:0ACP) => acyl carrier protein + KDO(2)-lipid (A)  (cytosol)
   Genes: g.210587.CDS.2319

7. heptosyltransferase I (LPS core synthesis) (HEPT1), EC 2.4.1.-
   ADP-L-glycero-D-manno-heptose + KDO(2)-lipid (A) => ADP + H+ + heptosyl-kdo2-lipidA  (cytosol)
   Genes: g.210587.CDS.4098

8. heptosyltransferase II (LPS core synthesis) (HEPT2), EC 2.4.1.-
   ADP-L-glycero-D-manno-heptose + heptosyl-kdo2-lipidA => ADP + H+ + heptosyl-heptosyl-kdo2-lipidA  (cytosol)
   Genes: g.210587.CDS.3301 or g.210587.CDS.4337 or g.210587.CDS.4131 or g.210587.CDS.3918

9. LPS heptose kinase I (LPS core synthesis) (HEPK1), EC 2.7.1.166
   ATP + heptosyl-heptosyl-kdo2-lipidA => ADP + H+ + phospho-heptosyl-heptosyl-kdo2-lipidA  (cytosol)

10. heptosyltransferase III (LPS core synthesis) (HEPT3), EC 2.4.1.-
   ADP-L-glycero-D-manno-heptose + phospho-heptosyl-heptosyl-kdo2-lipidA => ADP + H+ + heptosyl-phospho-heptosyl-heptosyl-kdo2-lipidA  (cytosol)
   Genes: g.210587.CDS.4544

11. LPS heptose kinase II (LPS core synthesis) (HEPK2), EC 2.7.1.167
   ATP + heptosyl-phospho-heptosyl-heptosyl-kdo2-lipidA => ADP + H+ + phospho-heptosyl-phospho-heptosyl-heptosyl-kdo2-lipidA  (cytosol)

12. 3-deoxy-D-manno-octulosonic acid transferase III (LPS core biosynthesis) (MOAT3C), EC 2.4.99.12
   CMP-3-deoxy-D-manno-octulosonate + phospho-heptosyl-phospho-heptosyl-heptosyl-kdo2-lipidA => CMP + H+ + kdo-phospho-heptosyl-phospho-heptosyl-heptosyl-kdo2-lipidA  (cytosol)

13. rhamnosyltransferase I (LPS core biosynthesis) (RHAT1), EC 2.4.1.-
   dTDP-L-rhamnose + kdo-phospho-heptosyl-phospho-heptosyl-heptosyl-kdo2-lipidA => dTDP + H+ + inner core oligosaccharide lipid A (E coli)  (cytosol)

14. glucosyltransferase I (LPS core synthesis) (GLCTR1), EC 2.4.1.-
   inner core oligosaccharide lipid A (E coli) + UDPglucose => glucosyl-inner core oligosaccharide lipid A + H+ + UDP  (cytosol)
   Genes: g.210587.CDS.4083

15. galactosyltransferase I (LPS core synthesis) (GALT1), EC 2.4.1.-
   glucosyl-inner core oligosaccharide lipid A + UDPglucose => galactosyl-glucosyl-inner core oligosaccharide lipid A + H+ + UDP  (cytosol)

16. glucosyltransferase II (LPS core synthesis) (GLCTR2), EC 2.4.1.-
   galactosyl-glucosyl-inner core oligosaccharide lipid A + UDPglucose => glucosyl-galactosyl-glucosyl-inner core oligosaccharide lipid A + H+ + UDP  (cytosol)

17. glucosyltransferase III (LPS core synthesis) (GLCTR3), EC 2.4.1.-
   glucosyl-galactosyl-glucosyl-inner core oligosaccharide lipid A + UDPglucose => glucosyl-glucosyl-galactosyl-glucosyl-inner core oligosaccharide lipid A + H+ + UDP  (cytosol)

18. heptosyltransferase IV (LPS core synthesis) (HEPT4), EC 2.4.1.56
   ADP-L-glycero-D-manno-heptose + glucosyl-glucosyl-galactosyl-glucosyl-inner core oligosaccharide lipid A => ADP + core oligosaccharide lipid A + H+  (cytosol)

19. 3-deoxy-D-manno-octulosonic acid transferase (MOAT), EC 2.4.99.12
   CMP-3-deoxy-D-manno-octulosonate + 2,3,23-Tetrakis(beta-hydroxymyristoyl)-D-glucosaminyl-1,6-beta-D-glucosamine 1,4-bisphosphate => CMP + H+ + KDO-lipid IV(A)  (cytosol)

20. sedoheptulose 7-phosphate isomerase (reversible) (S7PIr), EC 5.3.1.-
   Sedoheptulose 7-phosphate <=> D-Glycero-D-manno-heptose 7-phosphate  (cytosol)

21. D-glycero-D-manno-heptose 7-phosphate kinase (GMHEPK), EC 2.7.1.167, 2.7.7.70
   ATP + D-Glycero-D-manno-heptose 7-phosphate => ADP + D-Glycero-D-manno-heptose 1,7-bisphosphate + H+  (cytosol)

22. D-glycero-D-manno-heptose 1,7-bisphosphate phosphatase (GMHEPPA), EC 3.1.3.82, 3.1.3.83
   D-Glycero-D-manno-heptose 1,7-bisphosphate + H2O => D-Glycero-D-manno-heptose 1-phosphate + phosphate  (cytosol)
   Genes: g.210587.CDS.3202

23. D-glycero-D-manno-hepose 1-phosphate adenyltransferase (GMHEPAT), EC 2.7.1.167, 2.7.7.70
   ATP + D-Glycero-D-manno-heptose 1-phosphate + H+ => ADP-D-glycero-D-manno-heptose + Diphosphate  (cytosol)

24. ADP-D-glycero-D-manno-heptose epimerase (AGMHE), EC 5.1.3.20
   ADP-D-glycero-D-manno-heptose => ADP-L-glycero-D-manno-heptose  (cytosol)
   Genes: g.210587.CDS.4077

25. dTDP-4-dehydrorhamnose reductase, reversible (TDPDRRr), EC 1.1.1.133
   dTDP-4-dehydro-6-deoxy-L-mannose(2-) + H+ + NADPH <=> dTDP-L-rhamnose + NADP+  (cytosol)

26. UDP-3-O-acetylglucosamine deacetylase (UHGADA), EC 3.5.1.108
   H2O + UDP-3-O-(3-hydroxytetradecanoyl)-N-acetylglucosamine => Acetate + UDP-3-O-(3-hydroxytetradecanoyl)-D-glucosamine  (cytosol)
   Genes: g.210587.CDS.587

27. UDP-3-O-(3-hydroxymyristoyl)glucosamine acyltransferase (U23GAAT), EC 2.3.1.191
   (R)-3-Hydroxytetradecanoyl-[acyl-carrier protein] + UDP-3-O-(3-hydroxytetradecanoyl)-D-glucosamine => acyl carrier protein + H+ + UDP-2,3-bis(3-hydroxytetradecanoyl)glucosamine  (cytosol)
   Genes: g.210587.CDS.3773

28. Lipid A disaccaride synthase (LPADSS), EC 2.4.1.182
   2,3-Bis(3-hydroxytetradecanoyl)-beta-D-glucosaminyl 1-phosphate + UDP-2,3-bis(3-hydroxytetradecanoyl)glucosamine => H+ + Lipid A Disaccharide + UDP  (cytosol)
   Genes: g.210587.CDS.3357

29. Tetraacyldisaccharide 4kinase (TDSK), EC 2.7.1.130
   ATP + Lipid A Disaccharide => ADP + H+ + 2,3,23-Tetrakis(beta-hydroxymyristoyl)-D-glucosaminyl-1,6-beta-D-glucosamine 1,4-bisphosphate  (cytosol)
   Genes: g.210587.CDS.1300

30. UDP-sugar hydrolase (USHD), EC 3.6.1.45
   H2O + UDP-2,3-bis(3-hydroxytetradecanoyl)glucosamine => 2 H+ + 2,3-Bis(3-hydroxytetradecanoyl)-beta-D-glucosaminyl 1-phosphate + UMP  (cytosol)

Genes: g.210587.CDS.4077, g.210587.CDS.1495, g.210587.CDS.4658, g.210587.CDS.2319, g.210587.CDS.4083, g.210587.CDS.3202, g.210587.CDS.4098, g.210587.CDS.3301, g.210587.CDS.4337, g.210587.CDS.4131, g.210587.CDS.3918, g.210587.CDS.4544, g.210587.CDS.1215, g.210587.CDS.2930, g.210587.CDS.4701, g.210587.CDS.2280, g.210587.CDS.3357, g.210587.CDS.1300, g.210587.CDS.3773, g.210587.CDS.587